90241.3 (emmamglass/ProbioticsAndWomensHealth): Pyrimidine metabolism
Organism: Lwoffella lincolnii
41 reactions and 37 genes.
The model file names no subsystems; reactions are grouped by the subsystem or pathway that their identifiers have in BiGG, VMH, KEGG or MetaCyc, so a group may be only a fragment of its pathway.
The model names genes by KEGG entries, such as mcs:DR90_782. These are probably homologs, not this organism's own genes.

- H2O + 2 ATP + L-Glutamine + H2CO3 -> Carbamoylphosphate + 2 ADP + Phosphate + L-Glutamate + 2 H+ in the cytosol. CARBPSYN-RXN (EC 6.3.5.5), encoded by haxi:HAALTHF_04080n or mcs:DR90_782 or mcs:DR90_787.
- L-Aspartate + Carbamoylphosphate -> Phosphate + H+ + N-Carbamoyl-L-aspartate in the cytosol. ASPCARBTRANS-RXN (EC 2.1.3.2), encoded by mcs:DR90_1500.
- N-Carbamoyl-L-aspartate + H+ <-> S-Dihydroorotate + H2O in the cytosol. Dihydroorotase (EC 3.5.2.3), encoded by mboi:DQF64_10545 or mcat:MC25239_00423.
- NAD + S-Dihydroorotate <-> Orotate + NADH + H+ in the cytosol. (S)-Dihydroorotate:Nad+ Oxidoreductase (EC 1.3.1.14, 1.3.3.2), encoded by iag:Igag_1404.
- Chinone + S-Dihydroorotate <-> Quinol + Orotate in the cytosol. (S)-dihydroorotate:quinone oxidoreductase (EC 1.3.5.2), encoded by par:Psyc_1284.
- PPi + H+ + Orotidylic acid <-> PRPP + Orotate in the cytosol. OPRT (EC 2.4.2.10), encoded by pali:A3K91_2259.
- Uracil + PRPP -> PPi + H+ + UMP in the cytosol. UMP diphosphorylase (EC 2.4.2.9), encoded by psyc:DABAL43B_2579.
- UMP + ATP + H+ <-> ADP + UDP in the cytosol. Ump Kinase (EC 2.7.4.14, 2.7.4.22, 2.7.4.4), encoded by psyc:DABAL43B_1992 or pso:PSYCG_08630.
- H2O + UMP -> Uridine + Phosphate in the cytosol. Rxnqt-4150 (EC 3.1.3.5), encoded by cbar:PATL70BA_2337 or bpus:UP12_04735 or bih:BIP78_1623 or mos:AXE82_06475.
- Phosphate + Uridine <-> Uracil + Ribose 1-phosphate in the cytosol. Uridine:Phosphate Alpha-D-Ribosyltransferase (EC 2.4.2.2, 2.4.2.3), encoded by prw:PsycPRwf_0146.
- Uracil + O2 + FMNH2 -> (2Z)-3-(carbamoylamino)prop-2-eneperoxoic acid + FMN in the cytosol. Uracil,Fmnh2:Oxygen Oxidoreductase (Uracil Hydroxylating, Ring-Opening) (EC 1.14.99.46), encoded by mbah:HYN46_14660.
- Cytosine + Ribose 1-phosphate -> Phosphate + Cytidine in the cytosol. Cytidine:orthophosphate alpha-D-ribosyltransferase (EC 2.4.2.2), encoded by prw:PsycPRwf_0146.
- UDP + ATP <-> UTP + ADP in the cytosol. ATP:UDP phosphotransferase (EC 2.7.4.6), encoded by mos:AXE82_09330.
- H2O + ATP + L-Glutamine + UTP -> ADP + Phosphate + L-Glutamate + CTP + 2 H+ in the cytosol. CTP synthase (EC 6.3.4.2), encoded by hhm:BN341_18130 or psya:AOT82_1149.
- CDP + ATP <-> ADP + CTP in the cytosol. ATP:CDP phosphotransferase (EC 2.7.4.6), encoded by mos:AXE82_09330.
- CTP + H2O -> PPi + CMP + 2 H+ in the cytosol. Ctp Diphosphohydrolase (Diphosphate-Forming) (EC 3.6.1.-, 3.6.1.65, 3.6.1.8), encoded by pali:A3K91_0149.
- H2O + CTP + H+ <-> NH3 + UTP in the cytosol. CTP aminohydrolase (EC 3.5.4.13), encoded by prw:PsycPRwf_1700.
- ATP + NH3 + UTP -> ADP + Phosphate + CTP + 2 H+ in the cytosol. Utp:Ammonia Ligase (Adp-Forming) (EC 6.3.4.2), encoded by hhm:BN341_18130 or psya:AOT82_1149.
- H2O + UTP -> PPi + 2 H+ + UMP in the cytosol. Uridine triphosphate pyrophosphohydrolase (EC 3.6.1.19, 3.6.1.8), encoded by pali:A3K91_0149.
- 2'-Deoxy-5-hydroxymethylcytidine-5'-diphosphate + ATP <-> 2'-Deoxy-5-hydroxymethylcytidine-5'-triphosphate + ADP in the cytosol. Atp:2'-Deoxy-5-Hydroxymethylcytidine-5'-Diphosphate Phosphotransferase (EC 2.7.4.6), encoded by mos:AXE82_09330.
- dCMP + H2O -> Deoxycytidine + Phosphate in the cytosol. 5'-Nucleotidase (Dcmp) (EC 3.1.3.-, 3.1.3.5), encoded by cbar:PATL70BA_2337 or bpus:UP12_04735 or bih:BIP78_1623 or mos:AXE82_06475.
- H2O + CMP -> Cytidine + Phosphate in the cytosol. Cytidine-5'-Monophosphate Phosphohydrolase (EC 3.1.3.5, 3.1.3.91), encoded by cbar:PATL70BA_2337 or bpus:UP12_04735 or bih:BIP78_1623 or mos:AXE82_06475.
- Orotidylic acid + H+ -> CO2 + UMP in the cytosol. ODCase (EC 4.1.1.23), encoded by psyy:DLE54_04765.
- UDP-glucose + H2O -> 2 H+ + Glucose-1-phosphate + UMP in the cytosol. Udpglucose Pyrophosphohydrolase (EC 3.6.1.45, 3.6.1.8, 3.6.1.9), encoded by pali:A3K91_0149.
- Hydracrylic acid + NADP <-> 3-Oxopropanoate + NADPH + H+ in the cytosol. 3-Hydroxypropionate:Nadp+ Oxidoreductase (EC 1.1.1.-, 1.1.1.298), encoded by mos:AXE82_11180.
- ATP + CMP + H+ <-> ADP + CDP in the cytosol. Cytidylate Kinase (EC 2.7.4.14, 2.7.4.25), encoded by pso:PSYCG_08630.
- CDP + trdrd <-> H2O + dCDP + trdox in the cytosol. 2'-Deoxycytidine diphosphate:oxidized-thioredoxin 2'-oxidoreductase (EC 1.17.4.1), encoded by oat:OAN307_c37770 or psya:AOT82_185 or psyc:DABAL43B_1719.
- dCDP + ATP <-> dCTP + ADP in the cytosol. Dcdp Phosphotransferase (EC 2.7.4.6), encoded by mos:AXE82_09330.
- H2O + H+ + dCTP <-> NH3 + dUTP in the cytosol. Dctp Deaminase (EC 3.5.4.13), encoded by prw:PsycPRwf_1700.
- dUTP + H2O -> dUMP + PPi + 2 H+ in the cytosol. Dutp Pyrophosphatase (EC 3.6.1.19, 3.6.1.23), encoded by cst:CLOST_0588 or prw:PsycPRwf_1826 or psya:AOT82_2135.
- 5-10-Methylenetetrahydrofolate + dUMP -> dTMP + Dihydrofolate in the cytosol. 5,10-Methylenetetrahydrofolate:dUMP C-methyltransferase (EC 2.1.1.45), encoded by psya:AOT82_2027.
- H2O + dTMP -> Thymidine + Phosphate in the cytosol. 5'-nucleotidase (dTMP) (EC 3.1.3.35, 3.1.3.5), encoded by cbar:PATL70BA_2337 or bpus:UP12_04735 or bih:BIP78_1623 or mos:AXE82_06475.
- Phosphate + Thymidine <-> deoxyribose-1-phosphate + Thymine in the cytosol. Thymidine:Phosphate Deoxy-Alpha-D-Ribosyltransferase (EC 2.4.2.2, 2.4.2.4), encoded by prw:PsycPRwf_0146.
- ATP + H+ + dTMP <-> ADP + dTDP in the cytosol. Thymidylate Kinase (EC 2.7.4.12, 2.7.4.13, 2.7.4.9), encoded by psyy:DLE54_00680.
- dTDP + ATP <-> TTP + ADP in the cytosol. Dtdp Phosphotransferase (EC 2.7.4.6), encoded by mos:AXE82_09330.
- H2O + dUMP -> Deoxyuridine + Phosphate in the cytosol. 5'-Nucleotidase (Dump) (EC 3.1.3.5), encoded by cbar:PATL70BA_2337 or bpus:UP12_04735 or bih:BIP78_1623 or mos:AXE82_06475.
- ATP + H+ + dUMP <-> ADP + dUDP in the cytosol. ATP:dUMP phosphotransferase (EC 2.7.4.4, 2.7.4.9), encoded by psyy:DLE54_00680.
- dUDP + ATP <-> ADP + dUTP in the cytosol. Dudp Phosphotransferase (EC 2.7.4.6), encoded by mos:AXE82_09330.
- UDP + trdrd <-> H2O + dUDP + trdox in the cytosol. 2'-Deoxyuridine 5'-diphosphate:oxidized-thioredoxin (EC 1.17.4.1), encoded by oat:OAN307_c37770 or psya:AOT82_185 or psyc:DABAL43B_1719.
- trdox + NADPH + H+ <-> trdrd + NADP in the cytosol. Thioredoxin Reductase (Nadph) (EC 1.6.4.5, 1.8.1.9), encoded by sbac:BVH56_07055 or mjd:JDM601_2244 or psya:AOT82_1310 or haly:HYG82_07210.
- ATP + H+ + dCMP <-> ADP + dCDP in the cytosol. Cytidylate Kinase (EC 2.7.4.14, 2.7.4.25), encoded by pso:PSYCG_08630.